A KEGG organism pathway
Organism: Vibrio vulnificus YJ016 (Prokaryotes > Bacteria > other Gammaproteobacteria > Vibrio)
Genes are placed on KEGG's reference pathway by orthology. The organism may not use every step.

Reaction sequence 1
1) Chorismate <=> Isochorismate (R01717, EC 5.4.4.2). Catalysed by isochorismate synthase: VVA1300; menaquinone-specific isochorismate synthase: VV1115.
2) Isochorismate => 2-Succinyl-5-enolpyruvyl-6-hydroxy-3-cyclohexene-1-carboxylate. Isochorismate + 2-Oxoglutarate <=> 2-Succinyl-5-enolpyruvyl-6-hydroxy-3-cyclohexene-1-carboxylate + CO2 (R08165, EC 2.2.1.9). Catalysed by 2-succinyl-5-enolpyruvyl-6-hydroxy-3-cyclohexene-1-carboxylate synthase: VV1116.
3) 2-Succinyl-5-enolpyruvyl-6-hydroxy-3-cyclohexene-1-carboxylate => (1R,6R)-6-Hydroxy-2-succinylcyclohexa-2,4-diene-1-carboxylate. 2-Succinyl-5-enolpyruvyl-6-hydroxy-3-cyclohexene-1-carboxylate <=> (1R,6R)-6-Hydroxy-2-succinylcyclohexa-2,4-diene-1-carboxylate + Pyruvate (R08166, EC 4.2.99.20). Catalysed by 2-succinyl-6-hydroxy-2,4-cyclohexadiene-1-carboxylate synthase: VV1117.
4) (1R,6R)-6-Hydroxy-2-succinylcyclohexa-2,4-diene-1-carboxylate => 2-Succinylbenzoate. 2-Succinylbenzoate + H2O <=> (1R,6R)-6-Hydroxy-2-succinylcyclohexa-2,4-diene-1-carboxylate (R04031, EC 4.2.1.113). Catalysed by o-succinylbenzoate synthase: VV1119.
5) 2-Succinylbenzoate => 2-Succinylbenzoyl-CoA. ATP + 2-Succinylbenzoate + CoA <=> AMP + Diphosphate + 2-Succinylbenzoyl-CoA (R04030, EC 6.2.1.26). Catalysed by o-succinylbenzoate---CoA ligase: VV1120.
6) 2-Succinylbenzoyl-CoA <=> 1,4-Dihydroxy-2-naphthoyl-CoA. 2-Succinylbenzoyl-CoA <=> 1,4-Dihydroxy-2-naphthoyl-CoA + H2O (R07263, EC 4.1.3.36). Catalysed by naphthoate synthase: VV1118.
7) 1,4-Dihydroxy-2-naphthoyl-CoA => 1,4-Dihydroxy-2-naphthoate. 1,4-Dihydroxy-2-naphthoyl-CoA + H2O <=> 1,4-Dihydroxy-2-naphthoate + CoA (R07262, EC 3.1.2.28). Catalysed by 1,4-dihydroxy-2-naphthoyl-CoA hydrolase: VVA0756.
8) 1,4-Dihydroxy-2-naphthoate + all-trans-Polyprenyl diphosphate => Demethylmenaquinol. all-trans-Polyprenyl diphosphate + 1,4-Dihydroxy-2-naphthoate <=> Demethylmenaquinol + Diphosphate + CO2 (R10757, EC 2.5.1.74). Catalysed by 1,4-dihydroxy-2-naphthoate polyprenyltransferase: VV3017.
9) Demethylmenaquinol => Menaquinol. Demethylmenaquinol + S-Adenosyl-L-methionine <=> Menaquinol + S-Adenosyl-L-homocysteine (R09736, EC 2.1.1.163). Catalysed by demethylmenaquinone methyltransferase / 2-methoxy-6-polyprenyl-1,4-benzoquinol methylase: VV0177.

Reaction sequence 2
1) Chorismate <=> 4-Hydroxybenzoate. 4-Hydroxybenzoate + Pyruvate <=> Chorismate (R01302, EC 4.1.3.40). Catalysed by chorismate lyase: VV0120.
2) 4-Hydroxybenzoate + all-trans-Polyprenyl diphosphate => 4-Hydroxy-3-polyprenylbenzoate. all-trans-Polyprenyl diphosphate + 4-Hydroxybenzoate <=> 4-Hydroxy-3-polyprenylbenzoate + Diphosphate (R05000, EC 2.5.1.39). Catalysed by 4-hydroxybenzoate polyprenyltransferase: VV0121.
3) 4-Hydroxy-3-polyprenylbenzoate => 2-Polyprenylphenol. 2-Polyprenylphenol + CO2 <=> 4-Hydroxy-3-polyprenylbenzoate (R04985, EC 4.1.1.98). Catalysed by 4-hydroxy-3-polyprenylbenzoate decarboxylase: VV3179; flavin prenyltransferase: VV0436.
4) 2-Polyprenylphenol => 2-Polyprenyl-6-hydroxyphenol. 2-Polyprenylphenol + NADPH + H+ + Oxygen <=> 2-Polyprenyl-6-hydroxyphenol + NADP+ + H2O (R08768, EC 1.14.13.240). Catalysed by 2-polyprenylphenol 6-hydroxylase: VV2845.
5) 2-Polyprenyl-6-hydroxyphenol => 2-Polyprenyl-6-methoxyphenol. 2-Polyprenyl-6-hydroxyphenol + S-Adenosyl-L-methionine <=> 2-Polyprenyl-6-methoxyphenol + S-Adenosyl-L-homocysteine (R08769, EC 2.1.1.222). Catalysed by 2-polyprenyl-6-hydroxyphenyl methylase / 3-demethylubiquinone-9 3-methyltransferase: VV1246.
6) 2-Polyprenyl-6-methoxyphenol => 2-Methoxy-6-all-trans-polyprenyl-1,4-benzoquinol. 2-Polyprenyl-6-methoxyphenol + Oxygen <=> 2-Methoxy-6-all-trans-polyprenyl-1,4-benzoquinol + H2O (R12658, EC 1.14.13.-). Catalysed by 2-octaprenyl-6-methoxyphenol hydroxylase: VV2846.
7) 2-Methoxy-6-all-trans-polyprenyl-1,4-benzoquinol => 5-Methoxy-2-methyl-3-(all-trans-polyprenyl)benzene-1,4-diol. S-Adenosyl-L-methionine + 2-Methoxy-6-all-trans-polyprenyl-1,4-benzoquinol <=> S-Adenosyl-L-homocysteine + 5-Methoxy-2-methyl-3-(all-trans-polyprenyl)benzene-1,4-diol (R09737, EC 2.1.1.201). Catalysed by demethylmenaquinone methyltransferase / 2-methoxy-6-polyprenyl-1,4-benzoquinol methylase: VV0177.
8) 5-Methoxy-2-methyl-3-(all-trans-polyprenyl)benzene-1,4-diol => 3-Demethylubiquinol. 5-Methoxy-2-methyl-3-(all-trans-polyprenyl)benzene-1,4-diol + Reduced acceptor + Oxygen <=> 3-Demethylubiquinol + Acceptor + H2O (R12067, EC 1.14.99.60). Catalysed by 3-demethoxyubiquinol 3-hydroxylase: VV0918.
9) 3-Demethylubiquinol => Ubiquinol. S-Adenosyl-L-methionine + 3-Demethylubiquinol <=> S-Adenosyl-L-homocysteine + Ubiquinol (R12657, EC 2.1.1.64). Catalysed by 2-polyprenyl-6-hydroxyphenyl methylase / 3-demethylubiquinone-9 3-methyltransferase: VV1246.

Further reactions
  Phylloquinone => Phylloquinol. Phylloquinone + NADH + H+ <=> Phylloquinol + NAD+ (R03816, EC 1.6.5.2). Catalysed by NAD(P)H dehydrogenase (quinone): VV2510, VVA1655.
  Links 2-Polyprenyl-3-methyl-6-methoxy-1,4-benzoquinone and 2-Polyprenyl-3-methyl-5-hydroxy-6-methoxy-1,4-benzoquinone. 2-Polyprenyl-3-methyl-6-methoxy-1,4-benzoquinone + Reduced acceptor + Oxygen <=> 2-Polyprenyl-3-methyl-5-hydroxy-6-methoxy-1,4-benzoquinone + Acceptor + H2O (R08775, EC 1.14.13.-). Catalysed by 3-demethoxyubiquinol 3-hydroxylase: VV0918.
  Menaquinone => Menaquinol. Menaquinone + H+ + NADH <=> Menaquinol + NAD+ (R02964, EC 1.6.5.2). Catalysed by NAD(P)H dehydrogenase (quinone): VV2510, VVA1655.
  3-(4-Hydroxyphenyl)pyruvate => Homogentisate. 3-(4-Hydroxyphenyl)pyruvate + Oxygen <=> Homogentisate + CO2 (R02521, EC 1.13.11.27). Catalysed by 4-hydroxyphenylpyruvate dioxygenase: VV1495.
  2-Polyprenyl-6-methoxyphenol + Oxygen <=> 2-Polyprenyl-6-methoxy-1,4-benzoquinone + H2O (R08773, EC 1.14.13.-). Catalysed by 2-octaprenyl-6-methoxyphenol hydroxylase: VV2846.
  2-Polyprenyl-6-methoxy-1,4-benzoquinone + S-Adenosyl-L-methionine <=> 2-Polyprenyl-3-methyl-6-methoxy-1,4-benzoquinone + S-Adenosyl-L-homocysteine (R08774). Catalysed by demethylmenaquinone methyltransferase / 2-methoxy-6-polyprenyl-1,4-benzoquinol methylase: VV0177.

This pathway is Ubiquinone and other terpenoid-quinone biosynthesis - Vibrio vulnificus YJ016.
KEGG pathway vvy00130
Class: Metabolism > Metabolism of cofactors and vitamins

Ubiquinone (UQ), also called coenzyme Q, and plastoquinone (PQ) are electron carriers in oxidative phosphorylation and photosynthesis, respectively. The quinoid nucleus of ubiquinone is derived from the shikimate pathway; 4-hydroxybenzoate is directly formed from chorismate in bacteria, while it can be formed from either chorismate or tyrosine in yeast. The following biosynthesis of terpenoid moiety involves reactions of prenylation, decarboxylation, and three hydroxylations alternating with three methylations. The order of these reactions are somewhat different between bacteria and yeast. Phylloquinone (vitamin K1), menaquinone (vitamin K2), and tocopherol (vitamin E) are fat-soluble vitamins. Phylloquinone is a compound present in all photosynthetic plants serving as a cofactor for photosystem I-mediated electron transport. Menaquinone is an obligatory component of the electron-transfer pathway in bacteria.

Modules complete in this genome
  Menaquinone biosynthesis, chorismate (+ polyprenyl-PP) => menaquinol (M00116)
  Ubiquinone biosynthesis, prokaryotes, chorismate (+ polyprenyl-PP) => ubiquinol (M00117)
  Ubiquinone biosynthesis, O2-independent, prokaryotes, chorismate (+ polyprenyl-PP) => ubiquinol (M00989)
